One subsystem of 2026.10 (emmamglass/ProbioticsAndWomensHealth), a genome-scale metabolic model of Thermoactinomyces vulgaris: 41 reactions.
The model file names no subsystems; reactions are grouped by the subsystem or pathway that their identifiers have in BiGG, VMH, KEGG or MetaCyc, so a group may be only a fragment of its pathway.

reaction | equation | compartment | EC | gene rule | PMID
Pantothenate transport via diffusion | PAN [extracellular] ⇌ PAN [cytosol] | several | - | - | -
L-valine transport via ABC system (periplasm) | H2O [extracellular] + ATP [cytosol] + L-Valine [extracellular] → ADP [cytosol] + Phosphate [cytosol] + H+ [cytosol] + L-Valine [cytosol] | several | 3.6.3.22 | - | -
Cotransport of L-histidine and H+ | 2 H+ [extracellular] + 2 L-Histidine [extracellular] ⇌ 2 H+ [cytosol] + 2 L-Histidine [cytosol] | several | - | - | -
manganese transport in via permease (no H+) | Mn2+ [extracellular] ⇌ Mn2+ [cytosol] | several | - | - | -
Nitrite reductase (Menaquinol-8) | 3 Menaquinol 8 [extracellular] + H+ [extracellular] + Nitrite [extracellular] → 3 Menaquinone 8 [cytosol] + 2 H2O [cytosol] + NH3 [cytosol] | several | - | - | -
Tetrathionate Reductase | Tetrathionate [extracellular] + Menaquinol 8 [extracellular] ⇌ 2 H2S2O3 [cytosol] + Menaquinone 8 [cytosol] | several | - | - | -
L-proline transport via diffusion (extracellular to periplasm) | L-Proline [extracellular] ⇌ L-Proline [cytosol] | several | - | - | -
adenosine transport via diffusion (extracellular to periplasm) | Adenosine [extracellular] ⇌ Adenosine [cytosol] | several | - | - | -
Biotin ABC transporter | BIOT [extracellular] + H2O [extracellular] + ATP [cytosol] → ADP [cytosol] + Phosphate [cytosol] + H+ [cytosol] + BIOT [cytosol] | several | - | - | -
ATP phosphohydrolase (polar-amino-acid-importing) | H2O [extracellular] + ATP [cytosol] + L-Tyrosine [extracellular] → ADP [cytosol] + Phosphate [cytosol] + H+ [cytosol] + L-Tyrosine [cytosol] | several | 3.6.3.21 | - | -
Riboflavin permease | Riboflavin [extracellular] ⇌ Riboflavin [cytosol] | several | - | - | -
Cotransport of L-phenylalanine and H+ | 2 L-Phenylalanine [extracellular] + 2 H+ [extracellular] ⇌ 2 L-Phenylalanine [cytosol] + 2 H+ [cytosol] | several | - | - | -
Light_rxn_2 | 3 ADP [cytosol] + 3 Phosphate [extracellular] + 14 H+ [extracellular] ⇌ 3 H2O [cytosol] + 3 ATP [cytosol] + 11 H+ [cytosol] | several | - | - | -
Nonpolar-Amino-Acid-Transporting Atpase | L-Tryptophan [extracellular] + H2O [extracellular] + ATP [cytosol] → ADP [cytosol] + Phosphate [cytosol] + L-Tryptophan [cytosol] + H+ [cytosol] | several | 3.6.3.22 | - | -
sulfate transport via sodium symport | Sulfate [extracellular] + 2 Na+ [extracellular] ⇌ Sulfate [cytosol] + 2 Na+ [cytosol] | several | - | - | -
Mg2+-Importing Atpase | Mg [extracellular] + H2O [extracellular] + ATP [cytosol] → ADP [cytosol] + Phosphate [cytosol] + H+ [cytosol] + Mg [cytosol] | several | 3.6.3.2, 7.2.2.m | - | -
deoxycytidine transport via diffusion (extracellular to periplasm) | Deoxycytidine [extracellular] ⇌ Deoxycytidine [cytosol] | several | - | - | -
TRANS-RXN-227.cm | Citrulline [extracellular] ⇌ Citrulline [cytosol] | several | - | - | -
Tetrathionate transport in via proton symport | Tetrathionate [extracellular] + H+ [extracellular] ⇌ H+ [cytosol] + Tetrathionate [cytosol] | several | - | - | -
Cotransport of L-leucine and H+ | 2 H+ [extracellular] + 2 L-Leucine [extracellular] ⇌ 2 H+ [cytosol] + 2 L-Leucine [cytosol] | several | - | - | -
Light_rxn_1 | 2 NADPH [cytosol] + O2 [cytosol] + 14 H+ [cytosol] → 2 H2O [extracellular] + 2 NADP [cytosol] + 12 H+ [extracellular] | several | - | - | -
Thiamine transport via diffusion (extracellular to periplasm) | Thiamin [extracellular] ⇌ Thiamin [cytosol] | several | - | - | -
calcium efflux  via ABC system | H2O [extracellular] + ATP [cytosol] + Ca2+ [extracellular] ⇌ ADP [cytosol] + Phosphate [cytosol] + Ca2+ [cytosol] + H+ [cytosol] | several | 3.6.3.-, 3.6.3.8, 7.2.2.h | - | -
Folate Transport (Plasma Membrane) | Folate [extracellular] ⇌ Folate [cytosol] | several | - | - | -
Vitamin B6 Transport (Plasma Membrane) | Pyridoxol [extracellular] ⇌ Pyridoxol [cytosol] | several | - | - | -
Nonpolar-Amino-Acid-Transporting Atpase | L-Proline [extracellular] + H2O [extracellular] + ATP [cytosol] → ADP [cytosol] + Phosphate [cytosol] + H+ [cytosol] + L-Proline [cytosol] | several | 3.6.3.22 | - | -
Chloride/Proton Antiport | 2 Cl- [extracellular] + H+ [extracellular] ⇌ H+ [cytosol] + 2 Cl- [cytosol] | several | - | - | -
rxn11334 | H+ [extracellular] + Nicotinamide [extracellular] ⇌ H+ [cytosol] + Nicotinamide [cytosol] | several | - | - | -
Rxnbwi-115367.Ce | Co2+ [extracellular] + H2O [extracellular] + ATP [cytosol] ⇌ ADP [cytosol] + Phosphate [cytosol] + H+ [cytosol] + Co2+ [cytosol] | several | - | - | -
Cotransport of L-methionine and H+ | 2 L-Methionine [extracellular] + 2 H+ [extracellular] ⇌ 2 L-Methionine [cytosol] + 2 H+ [cytosol] | several | - | - | -
Cotransport of L-glycine and H+ | 2 Glycine [extracellular] + 2 H+ [extracellular] ⇌ 2 Glycine [cytosol] + 2 H+ [cytosol] | several | - | - | -
L-Lysine Transport Out Via Proton Antiport Reversible | L-Lysine [extracellular] + H+ [extracellular] ⇌ L-Lysine [cytosol] + H+ [cytosol] | several | - | - | -
Cotransport of L-alanine and H+ | 2 L-Alanine [extracellular] + 2 H+ [extracellular] ⇌ 2 L-Alanine [cytosol] + 2 H+ [cytosol] | several | - | - | -
Cotransport of L-serine and H+ | 2 L-Serine [extracellular] + 2 H+ [extracellular] ⇌ 2 L-Serine [cytosol] + 2 H+ [cytosol] | several | - | - | -
sodium independent glutamine/arginine exchange | L-Arginine [extracellular] + L-Glutamine [extracellular] ⇌ L-Arginine [cytosol] + L-Glutamine [cytosol] | several | - | - | -
L-threonine  via sodium symport (periplasm) | L-Threonine [extracellular] + Na+ [extracellular] ⇌ L-Threonine [cytosol] + Na+ [cytosol] | several | - | - | -
L-Isoleucine Transport In Via Sodium Symport | L-Isoleucine [extracellular] + Na+ [extracellular] ⇌ L-Isoleucine [cytosol] + Na+ [cytosol] | several | - | - | -
aspartate-glutamate peroxisomal shuttle | L-Glutamate [extracellular] + L-Aspartate [extracellular] ⇌ L-Glutamate [cytosol] + L-Aspartate [cytosol] | several | - | - | -
Cotransport of L-cysteine and H+ | 2 H+ [extracellular] + 2 L-Cysteine [extracellular] ⇌ 2 H+ [cytosol] + 2 L-Cysteine [cytosol] | several | - | - | -
glucose 1-dehydrogenase (NADP) extracellular | NADP [cytosol] + D-Glucose [extracellular] ⇌ NADPH [cytosol] + H+ [cytosol] + Gluconolactone [cytosol] | several | - | - | -
Asparagine/Na+ symporter | L-Asparagine [extracellular] + Na+ [extracellular] ⇌ L-Asparagine [cytosol] + Na+ [cytosol] | several | - | - | -

Subsystem: Transport